One subsystem of AGORA2 Staphylococcus epidermidis NIHLM057, a genome-scale metabolic model of Staphylococcus epidermidis NIHLM057, version 2.01: 24 reactions and 32 genes.

1. Methyltransferase, EC 2.1.1.-
   5 Methyltetrahydropteroyltri L glutamate + S-Adenosyl-L-homocysteine + H+ <-> S-Adenosyl-L-methionine + Tetrahydropteroyltri L glutamate  (cytosol)
   Genes: HMPREF9989_RS08610

2. S-adenosyl-L-methionine:S-adenosyl-L-methionine 3-amino-3-carboxypropyltransferase
   3 S-Adenosyl-L-methionine <-> 3 5-Methylthioadenosine + 4 H+ + Nicotianamine  (cytosol)
   Genes: cysK [WP_001832242.1] or HMPREF9989_RS11670 or WP_002447725.1

3. Adenosylhomocysteinase, EC 3.3.1.1
   S-Adenosyl-L-homocysteine + H2O <-> Adenosine + L-homocysteine  (cytosol)
   Genes: WP_002447473.1

4. Cystathionine Beta-Synthase, EC 4.2.1.22
   L-homocysteine + L-serine -> L-cystathionine + H2O  (cytosol)
   Genes: 979205.3.1754_8.peg or 979205.3.2315_5.peg

5. Cystathionine G-Lyase, EC 4.4.1.1
   L-cystathionine + H2O -> 2-Oxobutanoate + L-cysteine + Ammonium  (cytosol)
   Genes: HMPREF9989_RS08860

6. O-succinylhomoserine lyase (elimination), reversible, EC 4.2.99.9
   H2O + O-Succinyl-L-homoserine <-> 2-Oxobutanoate + H+ + Ammonium + Succinate  (cytosol)
   Genes: HMPREF9989_RS08625 or WP_002447675.1

7. O-succinylhomoserine lyase reversible, EC 4.2.99.9
   L-cysteine + O-Succinyl-L-homoserine <-> L-cystathionine + H+ + Succinate  (cytosol)
   Genes: HMPREF9989_RS08625 or WP_002447675.1

8. cystathionine b-lyase, EC 4.4.1.8
   L-cystathionine + H2O -> L-homocysteine + Ammonium + Pyruvate  (cytosol)
   Genes: 979205.3.1706_18.peg

9. 5 methyltetrahydropteroyltriglutamate homocysteine S methyltransferase, EC 2.1.1.14
   5 Methyltetrahydropteroyltri L glutamate + L-homocysteine -> L-methionine + Tetrahydropteroyltri L glutamate  (cytosol)
   Genes: 979205.3.1704_18.peg

10. Methionine Adenosyltransferase, EC 2.5.1.6
   ATP + H2O + L-methionine -> S-Adenosyl-L-methionine + phosphate + Diphosphate  (cytosol)
   Genes: HMPREF9989_RS07195

11. L-methionine-S-oxide reductase, reversible, EC 1.8.4.13, 1.8.4.14
   L-Methionine Sulfoxide + Reduced thioredoxin <-> H2O + L-methionine + Oxidized thioredoxin  (cytosol)
   Genes: HMPREF9989_RS05605 or HMPREF9989_RS07560

12. cysteine synthase (Thiosulfate), EC 2.5.1.47
   O-Acetyl-L-serine + Reduced thioredoxin + thiosulfate(2-) <-> Acetate + L-cysteine + H+ + Sulfite + Oxidized thioredoxin  (cytosol)
   Genes: HMPREF9989_RS11670 or WP_002447725.1 or cysK [WP_001832242.1]

13. Cysteine Desulfhydrase, EC 4.4.1.1
   L-cysteine + H2O -> Hydrogen sulfide + Ammonium + Pyruvate  (cytosol)
   Genes: HMPREF9989_RS08860 or (HMPREF9989_RS08620 or WP_002447674.1 or WP_002447726.1)

14. cysteine synthase, EC 2.5.1.47
   O-Acetyl-L-serine + Hydrogen sulfide -> Acetate + L-cysteine + H+  (cytosol)
   Genes: 979205.3.1754_8.peg or 979205.3.2315_5.peg

15. O-Acetyl-L-homoserine succinate-lyase (adding cysteine), EC 2.5.1.48
   O-Acetyl-L-homoserine + L-cysteine -> Acetate + L-cystathionine + H+  (cytosol)
   Genes: 979205.3.1707.peg

16. 3-Mercaptopyruvate:Cyanide Sulfurtransferase, EC 2.8.1.2
   3-mercaptopyruvate + Sulfite -> Pyruvate + thiosulfate(2-)  (cytosol)
   Genes: HMPREF9989_RS05305

17. S-adenosylhomocysteine nucleosidase reversible, EC 3.2.2.9
   S-Adenosyl-L-homocysteine + H2O <-> Adenine + S-Ribosyl-L-homocysteine  (cytosol)
   Genes: HMPREF9989_RS06385 and HMPREF9989_RS06385

18. S-ribosylhomocysteine cleavage enzyme, EC 4.4.1.21
   S-Ribosyl-L-homocysteine -> 4,5-dihydroxy-2,3-pentanedione + L-homocysteine  (cytosol)
   Genes: EQW00_RS04040 [WP_001829929.1] or HMPREF9989_RS09725

19. homoserine O-trans-acetylase, EC 2.3.1.31
   Acetyl-CoA + L-homoserine <-> O-Acetyl-L-homoserine + CoA  (cytosol)
   Genes: 979205.3.1655.peg

20. 3-Mercaptolactate:NAD+ Oxidoreductase, EC 1.1.1.27
   3-Mercaptolactate + NAD+ <-> H+ + 3-mercaptopyruvate + NADH  (cytosol)
   Genes: HMPREF9989_RS06225 or WP_002490664.1

21. 3-Mercaptopyruvate Sulfurtransferase, EC 2.8.1.2
   hydrogen cyanide + 3-mercaptopyruvate -> H+ + Pyruvate + thiocyanate  (cytosol)
   Genes: HMPREF9989_RS05305

22. RE3009C
   Phosphoadenosine phosphosulfate + Reduced thioredoxin -> 2 H+ + adenosine 3,5-bismonophosphate(4-) + Sulfite + Oxidized thioredoxin  (cytosol)
   Genes: HMPREF9989_RS06070 and HMPREF9989_RS06070

23. Serine acetyltransferase (EC 2.3.1.30)
   Acetyl-CoA + L-serine -> O-Acetyl-L-serine + CoA  (cytosol)
   Genes: 979205.3.1463_3.peg or 979205.3.1844_1.peg

24. L-Serine Ammonia-Lyase Ec:4.3.1.17
   L-serine -> Ammonium + Pyruvate  (cytosol)
   Genes: WP_001832363.1 or (HMPREF9989_RS02425 and HMPREF9989_RS02430)

Genes: HMPREF9989_RS08610, WP_002447473.1, HMPREF9989_RS06385, cysK, HMPREF9989_RS11670, WP_002447725.1, HMPREF9989_RS08860, HMPREF9989_RS08620, WP_002447674.1, WP_002447726.1, 979205.3.1754_8.peg, 979205.3.2315_5.peg, 979205.3.1706_18.peg, HMPREF9989_RS05305, 979205.3.1655.peg, HMPREF9989_RS06225, WP_002490664.1, HMPREF9989_RS07195, 979205.3.1707.peg, HMPREF9989_RS05605, HMPREF9989_RS07560, 979205.3.1704_18.peg, HMPREF9989_RS06070, EQW00_RS04040, HMPREF9989_RS09725, 979205.3.1463_3.peg, 979205.3.1844_1.peg, HMPREF9989_RS08625, WP_002447675.1, WP_001832363.1, HMPREF9989_RS02425, HMPREF9989_RS02430

Subsystem: Methionine and cysteine metabolism